# Metabolic pathways - Brucella melitensis bv. 1 16M (part 2 of 8)
KEGG pathway bmel01100
Organism: Brucella melitensis bv. 1 16M (Prokaryotes > Bacteria > Alphaproteobacteria > Brucella)
The steps and any description are KEGG's general ones. This genome's genes are matched to them by orthology.

Lysine biosynthesis, succinyl-DAP pathway, aspartate => lysine (module M00016, complete in this genome):
Step 7: N-Succinyl-LL-2,6-diaminoheptanedioate <=> LL-2,6-Diaminoheptanedioate. N-Succinyl-LL-2,6-diaminoheptanedioate + H2O <=> Succinate + LL-2,6-Diaminoheptanedioate (R02734, EC 3.5.1.18). Catalysed by succinyl-diaminopimelate desuccinylase: dapE (DK63_2974).
Step 8: LL-2,6-Diaminoheptanedioate <=> meso-2,6-Diaminoheptanedioate (R02735, EC 5.1.1.7). Catalysed by diaminopimelate epimerase: dapF (DK63_1301).
Step 9: meso-2,6-Diaminoheptanedioate <=> L-Lysine. meso-2,6-Diaminoheptanedioate <=> L-Lysine + CO2 (R00451, EC 4.1.1.20). Catalysed by diaminopimelate decarboxylase: lysA (DK63_1348).

Deoxyribonucleotide biosynthesis, ADP/GDP/CDP/UDP => dATP/dGTP/dCTP/dUTP (module M00053, complete in this genome):
Step 1: ADP <=> dADP. dADP + Thioredoxin disulfide + H2O <=> Thioredoxin + ADP (R02017, EC 1.17.4.1). Catalysed by ribonucleoside-diphosphate reductase alpha chain: DK63_2322, DK63_480; ribonucleoside-diphosphate reductase beta chain: DK63_2323.
Step 2: dADP <=> dATP. ATP + dADP <=> ADP + dATP (R01137, EC 2.7.4.6). Catalysed by nucleoside-diphosphate kinase: DK63_149.
Step 3: New starting compound: GDP <=> dGDP. dGDP + Thioredoxin disulfide + H2O <=> GDP + Thioredoxin (R02019, EC 1.17.4.1). Catalysed by ribonucleoside-diphosphate reductase alpha chain: DK63_2322, DK63_480; ribonucleoside-diphosphate reductase beta chain: DK63_2323.
Step 4: dGDP <=> dGTP. ATP + dGDP <=> ADP + dGTP (R01857, EC 2.7.4.6). Catalysed by nucleoside-diphosphate kinase: DK63_149.
Step 5: New starting compound: CDP <=> dCDP. dCDP + Thioredoxin disulfide + H2O <=> Thioredoxin + CDP (R02024, EC 1.17.4.1). Catalysed by ribonucleoside-diphosphate reductase alpha chain: DK63_2322, DK63_480; ribonucleoside-diphosphate reductase beta chain: DK63_2323.
Step 6: dCDP <=> dCTP. ATP + dCDP <=> ADP + dCTP (R02326, EC 2.7.4.6). Catalysed by nucleoside-diphosphate kinase: DK63_149.
Step 7: New starting compound: UDP <=> dUDP. dUDP + Thioredoxin disulfide + H2O <=> Thioredoxin + UDP (R02018, EC 1.17.4.1). Catalysed by ribonucleoside-diphosphate reductase alpha chain: DK63_2322, DK63_480; ribonucleoside-diphosphate reductase beta chain: DK63_2323.
Step 8: dUDP <=> dUTP. ATP + dUDP <=> ADP + dUTP (R02331, EC 2.7.4.6). Catalysed by nucleoside-diphosphate kinase: DK63_149.

Gluconeogenesis, oxaloacetate => fructose-6P (module M00003, complete in this genome):
Step 1: Oxaloacetate <=> Phosphoenolpyruvate. ATP + Oxaloacetate <=> ADP + Phosphoenolpyruvate + CO2 (R00341, EC 4.1.1.49). Catalysed by phosphoenolpyruvate carboxykinase (ATP): pckA (DK63_1457).
Step 2: Phosphoenolpyruvate <=> 2-Phospho-D-glycerate. 2-Phospho-D-glycerate <=> Phosphoenolpyruvate + H2O (R00658, EC 4.2.1.11). Catalysed by enolase 1/2/3: eno (DK63_569).
Step 3: 2-Phospho-D-glycerate <=> 3-Phospho-D-glycerate (R01518, EC 5.4.2.11). Catalysed by 2,3-bisphosphoglycerate-dependent phosphoglycerate mutase: gpm1 (DK63_2993).
Step 4: 3-Phospho-D-glycerate <=> 3-Phospho-D-glyceroyl phosphate. ATP + 3-Phospho-D-glycerate <=> ADP + 3-Phospho-D-glyceroyl phosphate (R01512, EC 2.7.2.3). Catalysed by phosphoglycerate kinase: DK63_1124.
Step 5: 3-Phospho-D-glyceroyl phosphate <=> D-Glyceraldehyde 3-phosphate. D-Glyceraldehyde 3-phosphate + Orthophosphate + NAD+ <=> 3-Phospho-D-glyceroyl phosphate + NADH + H+ (R01061, EC 1.2.1.12). Catalysed by glyceraldehyde 3-phosphate dehydrogenase (phosphorylating): gap (DK63_1123).
Step 6: D-Glyceraldehyde 3-phosphate <=> Glycerone phosphate (R01015, EC 5.3.1.1). Catalysed by triosephosphate isomerase (TIM): tpiA (DK63_574).
Step 7: Glycerone phosphate + D-Glyceraldehyde 3-phosphate <=> D-Fructose 1,6-bisphosphate. D-Fructose 1,6-bisphosphate <=> Glycerone phosphate + D-Glyceraldehyde 3-phosphate (R01068, EC 4.1.2.13). Catalysed by fructose-bisphosphate aldolase, class II: fba (DK63_2816).
Step 8: D-Fructose 1,6-bisphosphate <=> D-Fructose 6-phosphate. D-Fructose 1,6-bisphosphate + H2O <=> D-Fructose 6-phosphate + Orthophosphate (R00762, EC 3.1.3.11). Catalysed by fructose-1,6-bisphosphatase I: DK63_2817; fructose-1,6-bisphosphatase II / sedoheptulose-1,7-bisphosphatase: glpX (DK63_700).

PreQ1 biosynthesis, GTP => 7-Aminomethyl-7-deazaguanine (module M00988, complete in this genome):
Step 1: GTP <=> Formamidopyrimidine nucleoside triphosphate. Reaction R00428 (folE), as in step 1 of module M00126.
Step 2: Formamidopyrimidine nucleoside triphosphate <=> 2,5-Diaminopyrimidine nucleoside triphosphate. Reaction R05046 (folE), as in step 2 of module M00126.
Step 3: 2,5-Diaminopyrimidine nucleoside triphosphate <=> 2,5-Diamino-6-(5'-triphosphoryl-3',4'-trihydroxy-2'-oxopentyl)-amino-4-oxopyrimidine. Reaction R05048 (folE), as in step 3 of module M00126.
Step 4: 2,5-Diamino-6-(5'-triphosphoryl-3',4'-trihydroxy-2'-oxopentyl)-amino-4-oxopyrimidine <=> 7,8-Dihydroneopterin 3'-triphosphate. Reaction R04639 (folE), as in step 4 of module M00126.
Step 5: 7,8-Dihydroneopterin 3'-triphosphate <=> 6-Carboxy-5,6,7,8-tetrahydropterin. 7,8-Dihydroneopterin 3'-triphosphate + H2O <=> 6-Carboxy-5,6,7,8-tetrahydropterin + Acetaldehyde + Triphosphate (R09959, EC 4.1.2.50). Catalysed by 6-pyruvoyltetrahydropterin/6-carboxytetrahydropterin synthase: queD (DK63_1338).
Step 6: 6-Carboxy-5,6,7,8-tetrahydropterin <=> 7-Carboxy-7-carbaguanine. 6-Carboxy-5,6,7,8-tetrahydropterin <=> 7-Carboxy-7-carbaguanine + Ammonia (R10002, EC 4.3.99.3). Catalysed by 7-carboxy-7-deazaguanine synthase: queE (DK63_1339).
Step 7: 7-Carboxy-7-carbaguanine <=> 7-Cyano-7-carbaguanine. 2 ATP + Ammonia + 7-Carboxy-7-carbaguanine <=> 2 AMP + 2 Diphosphate + 7-Cyano-7-carbaguanine (R09978, EC 6.3.4.20). Catalysed by 7-cyano-7-deazaguanine synthase: queC (DK63_1337).
Step 8: 7-Cyano-7-carbaguanine <=> 7-Aminomethyl-7-carbaguanine. 7-Aminomethyl-7-carbaguanine + 2 NADP+ <=> 7-Cyano-7-carbaguanine + 2 NADPH + 2 H+ (R07605, EC 1.7.1.13). Catalysed by 7-cyano-7-deazaguanine reductase: queF (DK63_618).

Shikimate pathway, phosphoenolpyruvate + erythrose-4P => chorismate (module M00022, complete in this genome):
Step 1: Phosphoenolpyruvate + D-Erythrose 4-phosphate <=> 2-Dehydro-3-deoxy-D-arabino-heptonate 7-phosphate. Phosphoenolpyruvate + D-Erythrose 4-phosphate + H2O <=> 2-Dehydro-3-deoxy-D-arabino-heptonate 7-phosphate + Orthophosphate (R01826, EC 2.5.1.54). Catalysed by 3-deoxy-7-phosphoheptulonate synthase: DK63_450.
Step 2: 2-Dehydro-3-deoxy-D-arabino-heptonate 7-phosphate <=> 3-Dehydroquinate. 2-Dehydro-3-deoxy-D-arabino-heptonate 7-phosphate <=> 3-Dehydroquinate + Orthophosphate (R03083, EC 4.2.3.4). Catalysed by 3-dehydroquinate synthase: aroB (DK63_1389).
Step 3: 3-Dehydroquinate <=> 3-Dehydroshikimate. 3-Dehydroquinate <=> 3-Dehydroshikimate + H2O (R03084, EC 4.2.1.10). Catalysed by 3-dehydroquinate dehydratase II: aroQ (DK63_353).
Step 4: 3-Dehydroshikimate <=> Shikimate. Shikimate + NADP+ <=> 3-Dehydroshikimate + NADPH + H+ (R02413, EC 1.1.1.25). Catalysed by shikimate dehydrogenase: aroE (DK63_1436).
Step 5: Shikimate <=> Shikimate 3-phosphate. ATP + Shikimate <=> ADP + Shikimate 3-phosphate (R02412, EC 2.7.1.71). Catalysed by shikimate kinase: DK63_1390.
Step 6: Shikimate 3-phosphate <=> 5-O-(1-Carboxyvinyl)-3-phosphoshikimate. Phosphoenolpyruvate + Shikimate 3-phosphate <=> Orthophosphate + 5-O-(1-Carboxyvinyl)-3-phosphoshikimate (R03460, EC 2.5.1.19). Catalysed by 3-phosphoshikimate 1-carboxyvinyltransferase: aroA (DK63_1572).
Step 7: 5-O-(1-Carboxyvinyl)-3-phosphoshikimate <=> Chorismate. 5-O-(1-Carboxyvinyl)-3-phosphoshikimate <=> Chorismate + Orthophosphate (R01714, EC 4.2.3.5). Catalysed by chorismate synthase: aroC (DK63_1984).

UDP-MurNAc biosynthesis, Fru-6P => UDP-MurNAc (module M00995, complete in this genome):
Step 1: D-Fructose 6-phosphate <=> D-Glucosamine 6-phosphate. L-Glutamine + D-Fructose 6-phosphate <=> L-Glutamate + D-Glucosamine 6-phosphate (R00768, EC 2.6.1.16). Catalysed by glutamine---fructose-6-phosphate transaminase (isomerizing): glmS (DK63_2556), DK63_2855.
Step 2: D-Glucosamine 6-phosphate <=> alpha-D-Glucosamine 1-phosphate. alpha-D-Glucosamine 1-phosphate <=> D-Glucosamine 6-phosphate (R02060, EC 5.4.2.10). Catalysed by phosphoglucosamine mutase: glmM (DK63_1089).
Step 3: alpha-D-Glucosamine 1-phosphate <=> N-Acetyl-alpha-D-glucosamine 1-phosphate. Acetyl-CoA + alpha-D-Glucosamine 1-phosphate <=> CoA + N-Acetyl-alpha-D-glucosamine 1-phosphate (R05332, EC 2.3.1.157). Catalysed by bifunctional UDP-N-acetylglucosamine pyrophosphorylase / glucosamine-1-phosphate N-acetyltransferase: glmU (DK63_2557).
Step 4: N-Acetyl-alpha-D-glucosamine 1-phosphate <=> UDP-N-acetyl-alpha-D-glucosamine. UTP + N-Acetyl-alpha-D-glucosamine 1-phosphate <=> Diphosphate + UDP-N-acetyl-alpha-D-glucosamine (R00416, EC 2.7.7.23). Catalysed by bifunctional UDP-N-acetylglucosamine pyrophosphorylase / glucosamine-1-phosphate N-acetyltransferase: glmU.
Step 5: UDP-N-acetyl-alpha-D-glucosamine <=> UDP-N-acetyl-3-(1-carboxyvinyl)-D-glucosamine. Phosphoenolpyruvate + UDP-N-acetyl-alpha-D-glucosamine <=> UDP-N-acetyl-3-(1-carboxyvinyl)-D-glucosamine + Orthophosphate (R00660, EC 2.5.1.7). Catalysed by UDP-N-acetylglucosamine 1-carboxyvinyltransferase: murA (DK63_1824).
Step 6: UDP-N-acetyl-3-(1-carboxyvinyl)-D-glucosamine <=> UDP-N-acetylmuramate. UDP-N-acetylmuramate + NAD+ <=> UDP-N-acetyl-3-(1-carboxyvinyl)-D-glucosamine + NADH + H+ (R03191, EC 1.3.1.98). Catalysed by UDP-N-acetylmuramate dehydrogenase: murB (DK63_845). Alternatively: UDP-N-acetylmuramate + NADP+ <=> UDP-N-acetyl-3-(1-carboxyvinyl)-D-glucosamine + NADPH + H+ (R03192, EC 1.3.1.98). Catalysed by UDP-N-acetylmuramate dehydrogenase: murB.

Tryptophan biosynthesis, chorismate => tryptophan (module M00023, complete in this genome):
Step 1: Chorismate <=> Anthranilate. Chorismate + Ammonia <=> Anthranilate + Pyruvate + H2O (R00985, EC 4.1.3.27). Catalysed by anthranilate synthase: DK63_974. Alternatively: Chorismate + L-Glutamine <=> Anthranilate + Pyruvate + L-Glutamate (R00986, EC 4.1.3.27). Catalysed by anthranilate synthase: DK63_974.
Step 2: Anthranilate <=> N-(5-Phospho-D-ribosyl)anthranilate. N-(5-Phospho-D-ribosyl)anthranilate + Diphosphate <=> Anthranilate + 5-Phospho-alpha-D-ribose 1-diphosphate (R01073, EC 2.4.2.18). Catalysed by anthranilate phosphoribosyltransferase: trpD (DK63_576).
Step 3: N-(5-Phospho-D-ribosyl)anthranilate <=> 1-(2-Carboxyphenylamino)-1-deoxy-D-ribulose 5-phosphate (R03509, EC 5.3.1.24). Catalysed by phosphoribosylanthranilate isomerase: DK63_1475.
Step 4: 1-(2-Carboxyphenylamino)-1-deoxy-D-ribulose 5-phosphate <=> Indoleglycerol phosphate. 1-(2-Carboxyphenylamino)-1-deoxy-D-ribulose 5-phosphate <=> Indoleglycerol phosphate + CO2 + H2O (R03508, EC 4.1.1.48). Catalysed by indole-3-glycerol phosphate synthase: DK63_577.
Step 5: Indoleglycerol phosphate <=> L-Tryptophan. L-Serine + Indoleglycerol phosphate <=> L-Tryptophan + D-Glyceraldehyde 3-phosphate + H2O (R02722, EC 4.2.1.20). Catalysed by tryptophan synthase alpha chain: trpA (DK63_1472); tryptophan synthase beta chain: trpB (DK63_1474).

Pyrimidine degradation, uracil => beta-alanine, thymine => 3-aminoisobutanoate (module M00046, complete in this genome):
Step 1: Uracil <=> 5,6-Dihydrouracil. 5,6-Dihydrouracil + NAD+ <=> Uracil + NADH + H+ (R00977, EC 1.3.1.1). Catalysed by dihydropyrimidine dehydrogenase (NAD+) subunit PreT: DK63_1853; dihydropyrimidine dehydrogenase (NAD+) subunit PreA: DK63_1852.
Step 2: 5,6-Dihydrouracil <=> 3-Ureidopropionate. 5,6-Dihydrouracil + H2O <=> 3-Ureidopropionate (R02269, EC 3.5.2.2). Catalysed by dihydropyrimidinase: hydA (DK63_1847).
Step 3: 3-Ureidopropionate <=> beta-Alanine. 3-Ureidopropionate + H2O <=> beta-Alanine + CO2 + Ammonia (R00905, EC 3.5.1.6). Catalysed by beta-ureidopropionase / N-carbamoyl-L-amino-acid hydrolase: DK63_1848.
Step 4: New starting compound: Thymine <=> (R)-5,6-Dihydrothymine. (R)-5,6-Dihydrothymine + NAD+ <=> Thymine + NADH + H+ (R11026, EC 1.3.1.1). Catalysed by dihydropyrimidine dehydrogenase (NAD+) subunit PreT: DK63_1853; dihydropyrimidine dehydrogenase (NAD+) subunit PreA: DK63_1852.
Step 5: (R)-5,6-Dihydrothymine <=> (R)-3-Ureidoisobutyrate. (R)-5,6-Dihydrothymine + H2O <=> (R)-3-Ureidoisobutyrate (R03055, EC 3.5.2.2). Catalysed by dihydropyrimidinase: hydA.
Step 6: (R)-3-Ureidoisobutyrate <=> (R)-3-Amino-2-methylpropanoate. (R)-3-Ureidoisobutyrate + H2O <=> (R)-3-Amino-2-methylpropanoate + CO2 + Ammonia (R04666, EC 3.5.1.6). Catalysed by beta-ureidopropionase / N-carbamoyl-L-amino-acid hydrolase: DK63_1848.

Glyoxylate cycle (module M00012, complete in this genome):
Step 1: Acetyl-CoA + Oxaloacetate <=> Citrate. Reaction R00351 (gltA), as in step 1 of module M00009.
Step 2: Citrate <=> cis-Aconitate. Reaction R01325 (acnA), as in step 2 of module M00009.
Step 3: cis-Aconitate <=> Isocitrate. Reaction R01900 (acnA), as in step 2 of module M00009.
Step 4: Isocitrate <=> Glyoxylate. Isocitrate <=> Succinate + Glyoxylate (R00479, EC 4.1.3.1). Catalysed by isocitrate/methylisocitrate lyase: aceA (DK63_1014).
Step 5: Acetyl-CoA + Glyoxylate <=> (S)-Malate. (S)-Malate + CoA <=> Acetyl-CoA + H2O + Glyoxylate (R00472, EC 2.3.3.9). Catalysed by malate synthase: glcB (DK63_1050).
Step 6: (S)-Malate <=> Oxaloacetate. Reaction R00342 (mdh), as in step 10 of module M00009.

Threonine biosynthesis, aspartate => homoserine => threonine (module M00018, complete in this genome):
Step 1: L-Aspartate <=> 4-Phospho-L-aspartate. Reaction R00480 (DK63_1247), as in step 1 of module M00016.
Step 2: 4-Phospho-L-aspartate <=> L-Aspartate 4-semialdehyde. Reaction R02291 (asd), as in step 2 of module M00016.
Step 3: L-Aspartate 4-semialdehyde <=> L-Homoserine. L-Homoserine + NAD+ <=> L-Aspartate 4-semialdehyde + NADH + H+ (R01773, EC 1.1.1.3). Catalysed by homoserine dehydrogenase: DK63_701. Alternatively: L-Homoserine + NADP+ <=> L-Aspartate 4-semialdehyde + NADPH + H+ (R01775, EC 1.1.1.3). Catalysed by homoserine dehydrogenase: DK63_701.
Step 4: L-Homoserine <=> O-Phospho-L-homoserine. ATP + L-Homoserine <=> ADP + O-Phospho-L-homoserine (R01771, EC 2.7.1.39). Catalysed by homoserine kinase type II: thrB (DK63_2029).
Step 5: O-Phospho-L-homoserine <=> L-Threonine. O-Phospho-L-homoserine + H2O <=> L-Threonine + Orthophosphate (R01466, EC 4.2.3.1). Catalysed by threonine synthase: thrC (DK63_2037).

Pyrimidine deoxyribonucleotide biosynthesis, UDP => dTTP (module M00938, complete in this genome):
Step 1: UDP <=> dUDP. Reaction R02018 (DK63_2322, DK63_480, DK63_2323), as in step 7 of module M00053.
Step 2: dUDP <=> dUTP. Reaction R02331 (DK63_149), as in step 8 of module M00053.
Step 3: dUTP <=> dUMP. dUTP + H2O <=> dUMP + Diphosphate (R02100, EC 3.6.1.23). Catalysed by dUTP diphosphatase: dut (DK63_1076).
Step 4: dUMP <=> dTMP. dUMP + 5,10-Methylenetetrahydrofolate <=> Dihydrofolate + dTMP (R02101, EC 2.1.1.45). Catalysed by thymidylate synthase: thyA (DK63_817).
Step 5: dTMP <=> dTDP. ATP + dTMP <=> ADP + dTDP (R02094, EC 2.7.4.9). Catalysed by dTMP kinase: tmk (DK63_432).
Step 6: dTDP <=> dTTP. ATP + dTDP <=> ADP + dTTP (R02093, EC 2.7.4.6). Catalysed by nucleoside-diphosphate kinase: DK63_149.

Adenine ribonucleotide degradation, AMP => Urate (module M00958, complete in this genome):
Step 1: AMP <=> IMP. Reaction R00181. No gene is listed for this step.
Step 2: IMP <=> Inosine. IMP + H2O <=> Inosine + Orthophosphate (R01126, EC 3.1.3.5). Catalysed by 5'/3'-nucleotidase: surE (DK63_332).
Step 3: From the substrate of step 1: AMP <=> Adenosine. AMP + H2O <=> Adenosine + Orthophosphate (R00183, EC 3.1.3.5). Catalysed by 5'/3'-nucleotidase: surE.
Step 4: Adenosine <=> Inosine. Adenosine + H2O <=> Inosine + Ammonia (R01560, EC 3.5.4.4). Catalysed by purine-nucleoside/S-methyl-5'-thioadenosine phosphorylase / adenosine deaminase: DK63_936.
Step 5: Inosine <=> Hypoxanthine. Inosine + Orthophosphate <=> Hypoxanthine + alpha-D-Ribose 1-phosphate (R01863, EC 2.4.2.1). Catalysed by purine-nucleoside/S-methyl-5'-thioadenosine phosphorylase / adenosine deaminase: DK63_936.
Step 6: Hypoxanthine <=> Xanthine. Hypoxanthine + NAD+ + H2O <=> Xanthine + NADH + H+ (R01768, EC 1.17.1.4). Catalysed by xanthine dehydrogenase small subunit: xdhA (DK63_1915); xanthine dehydrogenase large subunit: xdhB (DK63_1916).
Step 7: Xanthine <=> Urate. Xanthine + NAD+ + H2O <=> Urate + NADH + H+ (R02103, EC 1.17.1.4). Catalysed by xanthine dehydrogenase small subunit: xdhA; xanthine dehydrogenase large subunit: xdhB.

Ornithine biosynthesis, glutamate => ornithine (module M00028, complete in this genome):
Step 1: L-Glutamate <=> N-Acetyl-L-glutamate. Acetyl-CoA + L-Glutamate <=> CoA + N-Acetyl-L-glutamate (R00259, EC 2.3.1.1). Catalysed by glutamate N-acetyltransferase / amino-acid N-acetyltransferase: argJ (DK63_1310).
Step 2: N-Acetyl-L-glutamate <=> N-Acetyl-L-glutamate 5-phosphate. ATP + N-Acetyl-L-glutamate <=> ADP + N-Acetyl-L-glutamate 5-phosphate (R02649, EC 2.7.2.8). Catalysed by acetylglutamate kinase: argB (DK63_2969).
Step 3: N-Acetyl-L-glutamate 5-phosphate <=> N-Acetyl-L-glutamate 5-semialdehyde. N-Acetyl-L-glutamate 5-semialdehyde + Orthophosphate + NADP+ <=> N-Acetyl-L-glutamate 5-phosphate + NADPH + H+ (R03443, EC 1.2.1.38). Catalysed by N-acetyl-gamma-glutamyl-phosphate reductase: argC (DK63_240).
Step 4: N-Acetyl-L-glutamate 5-semialdehyde <=> N-Acetylornithine. N-Acetylornithine + 2-Oxoglutarate <=> N-Acetyl-L-glutamate 5-semialdehyde + L-Glutamate (R02283, EC 2.6.1.11). Catalysed by acetylornithine/N-succinyldiaminopimelate aminotransferase: argD.
Step 5: N-Acetylornithine <=> L-Ornithine. N-Acetylornithine + L-Glutamate <=> L-Ornithine + N-Acetyl-L-glutamate (R02282, EC 2.3.1.35). Catalysed by glutamate N-acetyltransferase / amino-acid N-acetyltransferase: argJ.

Guanine ribonucleotide biosynthesis, IMP => GDP,GTP (module M00050, complete in this genome):
Step 1: IMP <=> Xanthosine 5'-phosphate. IMP + NAD+ + H2O <=> Xanthosine 5'-phosphate + NADH + H+ (R01130, EC 1.1.1.205). Catalysed by IMP dehydrogenase: guaB (DK63_2352).
Step 2: Xanthosine 5'-phosphate <=> GMP. ATP + Xanthosine 5'-phosphate + Ammonia <=> AMP + Diphosphate + GMP (R01230, EC 6.3.5.2). Catalysed by GMP synthase (glutamine-hydrolysing): guaA (DK63_2362). Alternatively: ATP + Xanthosine 5'-phosphate + L-Glutamine + H2O <=> AMP + Diphosphate + GMP + L-Glutamate (R01231, EC 6.3.5.2). Catalysed by GMP synthase (glutamine-hydrolysing): guaA.
Step 3: GMP <=> GDP. ATP + GMP <=> ADP + GDP (R00332, EC 2.7.4.8). Catalysed by guanylate kinase: gmk (DK63_2017).
Step 4: GDP <=> GTP. ATP + GDP <=> ADP + GTP (R00330, EC 2.7.4.6). Catalysed by nucleoside-diphosphate kinase: DK63_149.

Pyrimidine ribonucleotide biosynthesis, UMP => UDP/UTP,CDP/CTP (module M00052, complete in this genome):
Step 1: UMP <=> UDP. ATP + UMP <=> ADP + UDP (R00158, EC 2.7.4.22). Catalysed by uridylate kinase: pyrH (DK63_595).
Step 2: UDP <=> UTP. ATP + UDP <=> ADP + UTP (R00156, EC 2.7.4.6). Catalysed by nucleoside-diphosphate kinase: DK63_149.
Step 3: UTP <=> CTP. ATP + UTP + Ammonia <=> ADP + Orthophosphate + CTP (R00571, EC 6.3.4.2). Catalysed by CTP synthase: pyrG (DK63_571). Alternatively: ATP + UTP + L-Glutamine + H2O <=> ADP + Orthophosphate + CTP + L-Glutamate (R00573, EC 6.3.4.2). Catalysed by CTP synthase: pyrG.
Step 4: CTP <=> CDP. ATP + CDP <=> ADP + CTP (R00570, EC 2.7.4.6). Catalysed by nucleoside-diphosphate kinase: DK63_149.

Glucuronate degradation, glucuronate => pyruvate + glyceraldehyde-3P (module M00061, complete in this genome):
Step 1: D-Glucuronate <=> D-Fructuronate (R01482, EC 5.3.1.12). Catalysed by glucuronate isomerase: DK63_2764, uxaC (DK63_2765).
Step 2: D-Fructuronate <=> D-Mannonate. D-Mannonate + NAD+ <=> D-Fructuronate + NADH + H+ (R02454, EC 1.1.1.57). Catalysed by fructuronate reductase: DK63_2763.
Step 3: D-Mannonate <=> 2-Dehydro-3-deoxy-D-gluconate. D-Mannonate <=> 2-Dehydro-3-deoxy-D-gluconate + H2O (R05606, EC 4.2.1.8). Catalysed by mannonate dehydratase: uxuA (DK63_2767).
Step 4: 2-Dehydro-3-deoxy-D-gluconate <=> 2-Dehydro-3-deoxy-6-phospho-D-gluconate. ATP + 2-Dehydro-3-deoxy-D-gluconate <=> ADP + 2-Dehydro-3-deoxy-6-phospho-D-gluconate (R01541, EC 2.7.1.45). Catalysed by 2-dehydro-3-deoxygluconokinase: DK63_305.
Step 5: 2-Dehydro-3-deoxy-6-phospho-D-gluconate <=> Pyruvate + D-Glyceraldehyde 3-phosphate. 2-Dehydro-3-deoxy-6-phospho-D-gluconate <=> D-Glyceraldehyde 3-phosphate + Pyruvate (R05605, EC 4.1.2.14). Catalysed by 2-dehydro-3-deoxyphosphogluconate aldolase / (4S)-4-hydroxy-2-oxoglutarate aldolase: eda (DK63_2109).

Coenzyme A biosynthesis, pantothenate => CoA (module M00120, complete in this genome):
Step 1: Pantothenate <=> D-4'-Phosphopantothenate. ATP + Pantothenate <=> ADP + D-4'-Phosphopantothenate (R03018, EC 2.7.1.33). Catalysed by type I pantothenate kinase: coaA (DK63_1454).
Step 2: D-4'-Phosphopantothenate <=> (R)-4'-Phosphopantothenoyl-L-cysteine. CTP + D-4'-Phosphopantothenate + L-Cysteine <=> CMP + Diphosphate + (R)-4'-Phosphopantothenoyl-L-cysteine (R04231, EC 6.3.2.5). Catalysed by phosphopantothenoylcysteine decarboxylase / phosphopantothenate---cysteine ligase: coaBC (DK63_3005).
Step 3: (R)-4'-Phosphopantothenoyl-L-cysteine <=> Pantetheine 4'-phosphate. (R)-4'-Phosphopantothenoyl-L-cysteine <=> Pantetheine 4'-phosphate + CO2 (R03269, EC 4.1.1.36). Catalysed by phosphopantothenoylcysteine decarboxylase / phosphopantothenate---cysteine ligase: coaBC.
Step 4: Pantetheine 4'-phosphate <=> Dephospho-CoA. ATP + Pantetheine 4'-phosphate <=> Diphosphate + Dephospho-CoA (R03035, EC 2.7.7.3). Catalysed by pantetheine-phosphate adenylyltransferase: coaD (DK63_535).
Step 5: Dephospho-CoA <=> CoA. ATP + Dephospho-CoA <=> ADP + CoA (R00130, EC 2.7.1.24). Catalysed by dephospho-CoA kinase: coaE (DK63_1437).

Biotin biosynthesis, pimeloyl-ACP/CoA => biotin (module M00123, complete in this genome):
Step 1: Pimeloyl-[acyl-carrier protein] <=> 8-Amino-7-oxononanoate. Pimeloyl-[acyl-carrier protein] + L-Alanine <=> 8-Amino-7-oxononanoate + Acyl-carrier protein + CO2 (R10124, EC 2.3.1.47). Catalysed by 8-amino-7-oxononanoate synthase: DK63_2471.
Step 2: New starting compound: Pimeloyl-CoA <=> 8-Amino-7-oxononanoate. Pimeloyl-CoA + L-Alanine <=> 8-Amino-7-oxononanoate + CoA + CO2 (R03210, EC 2.3.1.47). Catalysed by 8-amino-7-oxononanoate synthase: DK63_2471.
Step 3: 8-Amino-7-oxononanoate <=> 7,8-Diaminononanoate. S-Adenosyl-L-methionine + 8-Amino-7-oxononanoate <=> S-Adenosyl-4-methylthio-2-oxobutanoate + 7,8-Diaminononanoate (R03231, EC 2.6.1.62). Catalysed by adenosylmethionine---8-amino-7-oxononanoate aminotransferase: bioA (DK63_2469).
Step 4: 7,8-Diaminononanoate <=> Dethiobiotin. ATP + 7,8-Diaminononanoate + CO2 <=> ADP + Orthophosphate + Dethiobiotin (R03182, EC 6.3.3.3). Catalysed by dethiobiotin synthetase: bioD (DK63_2470).
Step 5: Dethiobiotin <=> Biotin. Dethiobiotin + Sulfur donor + 2 S-Adenosyl-L-methionine + 2 e- + 2 H+ <=> Biotin + 2 L-Methionine + 2 5'-Deoxyadenosine (R01078, EC 2.8.1.6). Catalysed by biotin synthase: bioB (DK63_2472).

Denitrification, nitrate => nitrogen (module M00529, complete in this genome):
Step 1: Nitrate <=> Nitrite. Nitrite + Acceptor + H2O <=> Nitrate + Reduced acceptor (R00798, EC 1.7.99.-). Catalysed by nitrate reductase / nitrite oxidoreductase, alpha subunit: DK63_2306; nitrate reductase / nitrite oxidoreductase, beta subunit: narH (DK63_2305); nitrate reductase gamma subunit: narI (DK63_2303).
Step 2: Nitrite <=> Nitric oxide. Nitric oxide + H2O + Ferricytochrome c <=> Nitrite + Ferrocytochrome c + H+ (R00783, EC 1.7.2.1). Catalysed by nitrite reductase (NO-forming): nirK (DK63_2268). Alternatively: Nitric oxide + H2O + Oxidized azurin <=> Nitrite + Reduced azurin + H+ (R00785, EC 1.7.2.1). Catalysed by nitrite reductase (NO-forming): nirK.
Step 3: Nitric oxide <=> Nitrous oxide. 2 Nitric oxide + 2 Ferrocytochrome c + 2 H+ <=> Nitrous oxide + 2 Ferricytochrome c + H2O (R00294, EC 1.7.2.5). Catalysed by nitric oxide reductase subunit C: norC (DK63_2257); nitric oxide reductase subunit B: norB (DK63_2258).
Step 4: Nitrous oxide <=> Nitrogen. Nitrogen + 2 Ferricytochrome c + H2O <=> Nitrous oxide + 2 Ferrocytochrome c + 2 H+ (R02804, EC 1.7.2.4). Catalysed by nitrous-oxide reductase: nosZ (DK63_2282).

Molybdenum cofactor biosynthesis, GTP => molybdenum cofactor (module M00880, complete in this genome):
Step 1: GTP <=> (8S)-3',8-Cyclo-7,8-dihydroguanosine 5'-triphosphate. GTP + S-Adenosyl-L-methionine + Reduced acceptor <=> (8S)-3',8-Cyclo-7,8-dihydroguanosine 5'-triphosphate + 5'-Deoxyadenosine + L-Methionine + Acceptor (R09394, EC 4.1.99.22). Catalysed by GTP 3',8-cyclase: moaA (DK63_396).
Step 2: (8S)-3',8-Cyclo-7,8-dihydroguanosine 5'-triphosphate <=> Precursor Z. (8S)-3',8-Cyclo-7,8-dihydroguanosine 5'-triphosphate + H2O <=> Precursor Z + Diphosphate (R11372, EC 4.6.1.17). Catalysed by cyclic pyranopterin monophosphate synthase: moaC (DK63_578).
Step 3: Precursor Z <=> Molybdopterin. Precursor Z + 2 Thiocarboxy-[sulfur-carrier protein] <=> Molybdopterin + 2 Sulfur-carrier protein (R09395, EC 2.8.1.12). Catalysed by molybdopterin synthase catalytic subunit: DK63_151.
Step 4: Molybdopterin <=> Adenylated molybdopterin. ATP + Molybdopterin <=> Diphosphate + Adenylated molybdopterin (R09726, EC 2.7.7.75). Catalysed by molybdopterin adenylyltransferase: mog (DK63_2474).
Step 5: Adenylated molybdopterin <=> Molybdoenzyme molybdenum cofactor. Adenylated molybdopterin + Molybdate <=> Molybdoenzyme molybdenum cofactor + AMP + H2O (R09735, EC 2.10.1.1). Catalysed by molybdopterin molybdotransferase: DK63_579.

GDP-D-Rha4N biosynthesis, Fru-6P => GDP-D-Rha4N (module M01006, complete in this genome):
Step 1: D-Fructose 6-phosphate <=> D-Mannose 6-phosphate. D-Mannose 6-phosphate <=> D-Fructose 6-phosphate (R00772, EC 5.3.1.8). Catalysed by mannose-1-phosphate guanylyltransferase / mannose-6-phosphate isomerase: DK63_2348; mannose-6-phosphate isomerase: DK63_9.
Step 2: D-Mannose 6-phosphate <=> D-Mannose 1-phosphate (R01818, EC 5.4.2.8). Catalysed by phosphomannomutase: DK63_2349, DK63_7.
Step 3: D-Mannose 1-phosphate <=> GDP-mannose. GTP + D-Mannose 1-phosphate <=> Diphosphate + GDP-mannose (R00885, EC 2.7.7.13). Catalysed by mannose-1-phosphate guanylyltransferase: DK63_8; mannose-1-phosphate guanylyltransferase / mannose-6-phosphate isomerase: DK63_2348.
Step 4: GDP-mannose <=> GDP-4-dehydro-6-deoxy-D-mannose. GDP-mannose <=> GDP-4-dehydro-6-deoxy-D-mannose + H2O (R00888, EC 4.2.1.47). Catalysed by GDPmannose 4,6-dehydratase: gmd (DK63_2075), gmd (DK63_2400).
Step 5: GDP-4-dehydro-6-deoxy-D-mannose <=> GDP-4-amino-4,6-dideoxy-alpha-D-mannose. GDP-4-amino-4,6-dideoxy-alpha-D-mannose + 2-Oxoglutarate <=> GDP-4-dehydro-6-deoxy-D-mannose + L-Glutamate (R10460, EC 2.6.1.102). Catalysed by perosamine synthetase: DK63_2074.

Adenine ribonucleotide biosynthesis, IMP => ADP,ATP (module M00049, complete in this genome):
Step 1: IMP <=> N6-(1,2-Dicarboxyethyl)-AMP. GTP + IMP + L-Aspartate <=> GDP + Orthophosphate + N6-(1,2-Dicarboxyethyl)-AMP (R01135, EC 6.3.4.4). Catalysed by adenylosuccinate synthase: purA (DK63_1083).
Step 2: N6-(1,2-Dicarboxyethyl)-AMP <=> AMP. N6-(1,2-Dicarboxyethyl)-AMP <=> Fumarate + AMP (R01083, EC 4.3.2.2). Catalysed by adenylosuccinate lyase: purB.
Step 3: AMP <=> ADP. ATP + AMP <=> 2 ADP (R00127, EC 2.7.4.3). Catalysed by adenylate kinase: DK63_180, DK63_644.
Step 4: ADP <=> ATP. ATP + NDP <=> ADP + Nucleoside triphosphate (R00331, EC 2.7.4.6). Catalysed by nucleoside-diphosphate kinase: DK63_149.

Assimilatory sulfate reduction, sulfate => H2S (module M00176, complete in this genome):
Step 1: Sulfate <=> Adenylyl sulfate. ATP + Sulfate <=> Diphosphate + Adenylyl sulfate (R00529, EC 2.7.7.4). Catalysed by bifunctional enzyme CysN/CysC: cysC (DK63_1730); sulfate adenylyltransferase subunit 2: cysD (DK63_1729).
Step 2: Adenylyl sulfate <=> 3'-Phosphoadenylyl sulfate. ATP + Adenylyl sulfate <=> ADP + 3'-Phosphoadenylyl sulfate (R00509, EC 2.7.1.25). Catalysed by bifunctional enzyme CysN/CysC: cysC.
Step 3: 3'-Phosphoadenylyl sulfate <=> Sulfite. Thioredoxin + 3'-Phosphoadenylyl sulfate <=> Thioredoxin disulfide + Sulfite + Adenosine 3',5'-bisphosphate (R02021, EC 1.8.4.8). Catalysed by phosphoadenosine phosphosulfate reductase: DK63_1720.
Step 4: Sulfite <=> Hydrogen sulfide. Hydrogen sulfide + 3 NADP+ + 3 H2O <=> Sulfite + 3 NADPH + 3 H+ (R00858, EC 1.8.1.2). Catalysed by sulfite reductase (NADPH) flavoprotein alpha-component: DK63_2245; sulfite reductase (NADPH) hemoprotein beta-component: DK63_1719.

Glycine cleavage system (module M00621, complete in this genome):
Step 1: Glycine + Lipoylprotein <=> [Protein]-S8-aminomethyldihydrolipoyllysine + CO2 (R03425, EC 1.4.4.2). Catalysed by glycine cleavage system P protein (glycine dehydrogenase): gcvP (DK63_2685).
Step 2: [Protein]-S8-aminomethyldihydrolipoyllysine + Tetrahydrofolate <=> Dihydrolipoylprotein + 5,10-Methylenetetrahydrofolate + Ammonia (R04125, EC 2.1.2.10). Catalysed by glycine cleavage system T protein (aminomethyltransferase): gcvT (DK63_2687).
Step 3: Dihydrolipoylprotein <=> Lipoylprotein. Dihydrolipoylprotein + NAD+ <=> Lipoylprotein + NADH + H+ (R03815, EC 1.8.1.4). Catalysed by dihydrolipoyl dehydrogenase: lpdA, lpdV.
Step 4: From the substrate of step 2: Glycine + Tetrahydrofolate <=> Ammonia + 5,10-Methylenetetrahydrofolate. Glycine + Tetrahydrofolate + NAD+ <=> 5,10-Methylenetetrahydrofolate + Ammonia + CO2 + NADH + H+ (R01221, EC 1.4.1.27). Catalysed by glycine cleavage system P protein (glycine dehydrogenase): gcvP; dihydrolipoyl dehydrogenase: lpdA, lpdV; glycine cleavage system T protein (aminomethyltransferase): gcvT; glycine cleavage system H protein: gcvH (DK63_2686).

Leucine biosynthesis, 2-oxoisovalerate => 2-oxoisocaproate (module M00432, complete in this genome):
Step 1: 3-Methyl-2-oxobutanoic acid + Acetyl-CoA <=> alpha-Isopropylmalate. alpha-Isopropylmalate + CoA <=> Acetyl-CoA + 3-Methyl-2-oxobutanoic acid + H2O (R01213, EC 2.3.3.13). Catalysed by 2-isopropylmalate synthase: DK63_133, DK63_134, DK63_135, leuA (DK63_972).
